GCA_030284685.1 (dienerlab/2026_strain_course): pyruvate fermentation to (S)-acetoin
Organism: an organism or community that the file does not name
8 reactions and 4 genes.

- NAD + ACTN ⇌ H+ + NADH + DTYL in the cytosol. Acetoin:NAD+ oxidoreductase (EC 1.1.1.303), encoded by JASUZV010000003_1_83 or JASUZV010000003_1_84.
- H+ + 2 Pyruvate → CO2 + ALCTT in the cytosol. pyruvate:pyruvate acetaldehydetransferase (decarboxylating) (EC 2.2.1.6), encoded by JASUZV010000003_1_176 or JASUZV010000010_1_8.
- ALCTT + TPP ⇌ Pyruvate + 2-Hydroxyethyl-ThPP in the cytosol. 2-Acetolactate pyruvate-lyase (carboxylating) (EC 2.2.1.6), encoded by JASUZV010000003_1_176 or JASUZV010000010_1_8.
- H+ + Pyruvate + TPP → CO2 + 2-Hydroxyethyl-ThPP in the cytosol. pyruvate:thiamin diphosphate acetaldehydetransferase (decarboxylating) (EC 2.2.1.6), encoded by (JASUZV010000003_1_176 or JASUZV010000010_1_8) and JASUZV010000003_1_83 and JASUZV010000003_1_84.
- 2-Hydroxyethyl-ThPP + 2-Oxobutyrate ⇌ TPP + 2-Aceto-2-hydroxybutanoate in the cytosol. (S)-2-Aceto-2-hydroxybutanoate pyruvate-lyase (carboxylating) (EC 2.2.1.6), encoded by JASUZV010000003_1_176 or JASUZV010000010_1_8.
- TPP + (2S)-2-hydroxy-2-methyl-3-oxobutanoate ⇌ Pyruvate + 2-Hydroxyethyl-ThPP in the cytosol. (S)-2-Acetolactate pyruvate-lyase (carboxylating) (EC 2.2.1.6), encoded by JASUZV010000003_1_176 or JASUZV010000010_1_8.
- H+ + Pyruvate + 2-Oxobutyrate → CO2 + 2-Aceto-2-hydroxybutanoate in the cytosol. pyruvate:2-oxobutanoate acetaldehydetransferase (decarboxylating) (EC 2.2.1.6), encoded by JASUZV010000003_1_176 or JASUZV010000010_1_8.
- H+ + 2 Pyruvate → CO2 + (2S)-2-hydroxy-2-methyl-3-oxobutanoate in the cytosol. pyruvate:pyruvate acetaldehydetransferase (decarboxylating) (EC 2.2.1.6), encoded by JASUZV010000003_1_176 or JASUZV010000010_1_8.